One subsystem of AGORA2 Escherichia coli MP021017 1, a genome-scale metabolic model of Escherichia coli MP021017 1, version 2.01: 4 reactions and 9 genes.

reaction | equation | compartment | EC | gene rule | PMID
geranyl-diphosphate diphosphate-lyase [(3R)-linalool-forming] | Geranyl diphosphate + H2O <=> (3R)-Linalool + Diphosphate | cytosol | - | WP_000424181.1 or ECMP0210171_RS05705 | -
geranial:NAD+ oxidoreductase | H2O + NAD+ + trans-Citral <=> Geranic acid + 2 H+ + NADH | cytosol | - | WP_000799956.1 or WP_001410637.1 or ECMP0210171_RS20515 | -
3-hydroxy-5-methylhex-4-enoyl-CoA:NAD+ oxidoreductase | 3-Hydroxy-5-methylhex-4-enoyl-CoA + NAD+ <=> 5-Methyl-3-oxo-4-hexenoyl-CoA + H+ + NADH | cytosol | - | ECMP0210171_RS22980 or ECMP0210171_RS14210 | -
3-hydroxy-3-(4-methylpent-3-en-1-yl)glutaryl-CoA acetate-lyase | 3-Hydroxy-3-(4-methylpent-3-en-1-yl)glutaryl-CoA <=> 7-Methyl-3-oxo-6-octenoyl-CoA + Acetate | cytosol | - | ECMP0210171_RS19425 or WP_000224714.1 | -

Genes: WP_000424181.1, ECMP0210171_RS05705, WP_000799956.1, WP_001410637.1, ECMP0210171_RS20515, ECMP0210171_RS22980, ECMP0210171_RS14210, ECMP0210171_RS19425, WP_000224714.1

Subsystem: Geraniol degradation